Vitamin B2 metabolism in Helicobacter pylori Hp M4
Subsystem of AGORA2 Helicobacter pylori Hp M4, a genome-scale metabolic model of Helicobacter pylori Hp M4, version 2.01. It holds 11 reactions and 10 genes.
Reactions are grouped by the subsystem they have in other AGORA2 strains.

1. 3,4-Dihydroxy-2-butanone-4-phosphate synthase, EC 4.1.99.12
   D-ribulose 5-phosphate(2-) → 3,4-dihydroxy-2-butanone 4-phosphate + Formate + H+  (cytoplasm)
   Genes: 992120.3.1087_6.peg

2. riboflavin synthase, EC 2.5.1.9
   4-(1-D-Ribitylamino)-5-aminouracil + 3,4-dihydroxy-2-butanone 4-phosphate → 6,7-Dimethyl-8-(1-D-ribityl)lumazine + 2 H2O + phosphate  (cytoplasm)
   Genes: 992120.3.195_8.peg

3. riboflavin synthase, EC 2.5.1.9
   2 6,7-Dimethyl-8-(1-D-ribityl)lumazine → 4-(1-D-Ribitylamino)-5-aminouracil + Riboflavin  (cytoplasm)
   Genes: 992120.3.177_10.peg

4. Riboflavin Kinase, EC 2.7.1.26
   ATP + Riboflavin → ADP + FMN + H+  (cytoplasm)
   Genes: 992120.3.557_17_19.peg

5. FMN Adenylyltransferase, EC 2.7.7.2
   ATP + FMN + H+ → FAD + Diphosphate  (cytoplasm)
   Genes: 992120.3.557_17_19.peg

6. diaminohydroxyphosphoribosylaminopryrimidine deaminase (25drapp), EC 3.5.4.26
   2,5-Diamino-6-(ribosylamino)-4-(3H)-pyrimidinone 5-phosphate + H2O + H+ → 5-Amino-6-(5-phosphoribosylamino)uracil + Ammonium  (cytoplasm)
   Genes: 992120.3.74_2_5.peg

7. 5-amino-6-(5-phosphoribosylamino)uracil reductase, EC 1.1.1.193
   5-Amino-6-(5-phosphoribosylamino)uracil + H+ + NADPH → 5-Amino-6-(5-phosphoribitylamino)uracil + NADP+  (cytoplasm)
   Genes: 992120.3.74_2_5.peg

8. Ferroxidase, EC 1.16.3.1
   4 Fe2+ + 4 H+ + O2 → 4 Fe3+ + 2 H2O  (cytoplasm)
   Genes: DV52_RS02090

9. GTP cyclohydrolase II, EC 3.5.4.25
   GTP + 3 H2O → 2,5-Diamino-6-hydroxy-4-(5-phosphoribosylamino)-pyrimidine + Formate + 2 H+ + Diphosphate  (cytoplasm)
   Genes: 992120.3."1084.peg or 992120.3.1087_6".peg

10. diaminohydroxyphosphoribosylaminopyrimidine deaminase, EC 3.5.4.26
   2,5-Diamino-6-hydroxy-4-(5-phosphoribosylamino)-pyrimidine + H2O + H+ → 5-Amino-6-(5-phosphoribosylamino)uracil + Ammonium  (cytoplasm)
   Genes: DV52_RS00350 and DV52_RS00350

11. GTP diphosphokinase, EC 2.7.6.5
   ATP + GTP → AMP + Guanosine 3-diphosphate 5-triphosphate + H+  (cytoplasm)
   Genes: DV52_RS05070

Genes: 992120.3.74_2_5.peg, 992120.3.1087_6.peg, DV52_RS00350, DV52_RS02090, 992120.3.557_17_19.peg, 992120.3."1084.peg, 992120.3.1087_6".peg, DV52_RS05070, 992120.3.195_8.peg, 992120.3.177_10.peg